sucrose biosynthesis II in Serinicoccus marinus
Subsystem of Serinicoccus-marinus (paromita98/RECONSTRUCTION-OF-GENOME-SCALE-METABOLIC-MODEL), a genome-scale metabolic model of Serinicoccus marinus. It holds 19 reactions and 4 genes.

1. D-Ribose 1,5-phosphomutase, EC 5.4.2.2, 2.7.5.1
   Ribose 1-phosphate ⇌ ribose-5-phosphate  (cytosol)
   Genes: NZ_CP043808_1_2279645_2281066 or NZ_CP043808_1_888447_889832
   MetaNetX MNXR106810

2. ATP:beta-D-glucose 6-phosphotransferase, EC 2.7.1.1, 2.7.1.2
   beta-D-Glucose + ATP → H+ + ADP + beta-D-Glucose 6-phosphate  (cytosol)
   KEGG R01600; MetaNetX MNXR107081

3. alpha-D-Glucose 6-phosphate ketol-isomerase, EC 5.3.1.9
   D-glucose-6-phosphate ⇌ beta-D-Glucose 6-phosphate  (cytosol)

4. beta-D-Glucose 6-phosphate ketol-isomerase, EC 5.3.1.9
   beta-D-Glucose 6-phosphate ⇌ D-fructose-6-phosphate  (cytosol)

5. D-glucose-6-phosphate aldose-ketose-isomerase, EC 5.3.1.9
   D-glucose-6-phosphate ⇌ D-fructose-6-phosphate  (cytosol)
   KEGG R00771; MetaNetX MNXR106678

6. alpha-D-glucose 1,6-phosphomutase, EC 5.4.2.2, 2.7.5.1
   Glucose-1-phosphate ⇌ beta-D-Glucose 6-phosphate  (cytosol)
   Genes: NZ_CP043808_1_2279645_2281066 or NZ_CP043808_1_888447_889832

7. alpha-D-Hexose 1-phosphate 1,6-phosphomutase, EC 5.4.2.2, 2.7.5.1
   alpha-D-Hexose 1-phosphate ⇌ alpha-D-Hexose 6-phosphate  (cytosol)
   Genes: NZ_CP043808_1_2279645_2281066 or NZ_CP043808_1_888447_889832
   KEGG R03319; MetaNetX MNXR108091

8. 1,4-alpha-D-Glucan:orthophosphate alpha-D-glucosyltransferase, EC 2.4.1.1
   Phosphate + Starch → Glucose-1-phosphate + Amylose  (cytosol)
   Genes: NZ_CP043808_1_3085029_3087434

9. alpha-D-Glucose 1-phosphate 1,6-phosphomutase, EC 5.4.2.2, 2.7.5.1
   Glucose-1-phosphate ⇌ D-glucose-6-phosphate  (cytosol)
   Genes: NZ_CP043808_1_2279645_2281066 or NZ_CP043808_1_888447_889832
   KEGG R08639; MetaNetX MNXR102548

10. glycogen phosphorylase, EC 2.4.1.1
   Phosphate + branching glycogen ⇌ Glucose-1-phosphate + glycogen(n-1)branch  (cytosol)
   Genes: NZ_CP043808_1_3085029_3087434

11. Amylomaltase (maltotriose), EC 2.4.1.25, 2.4.1.3
   Maltose + Amylotriose ⇌ D-Glucose + Maltotetraose  (cytosol)
   Genes: NZ_CP043808_1_782360_784387
   MetaNetX MNXR95800

12. ATP:D-glucose 6-phosphotransferase, EC 2.7.1.1, 2.7.1.2
   D-Glucose + ATP → H+ + ADP + D-glucose-6-phosphate  (cytosol)
   KEGG R00299; MetaNetX MNXR100612

13. Amylomaltase (maltotetraose), EC 2.4.1.25, 2.4.1.3
   Maltose + Maltotetraose ⇌ D-Glucose + Maltopentaose  (cytosol)
   Genes: NZ_CP043808_1_782360_784387
   MetaNetX MNXR95801

14. Amylomaltase (maltopentaose), EC 2.4.1.25, 2.4.1.3
   Maltose + Maltopentaose ⇌ D-Glucose + Maltohexaose  (cytosol)
   Genes: NZ_CP043808_1_782360_784387
   MetaNetX MNXR95802

15. Amylomaltase (maltohexaose), EC 2.4.1.25, 2.4.1.3
   Maltose + Maltohexaose ⇌ D-Glucose + Maltoheptaose  (cytosol)
   Genes: NZ_CP043808_1_782360_784387
   MetaNetX MNXR95803

16. D-Ribose 1,5-phosphomutase, EC 5.4.2.2, 2.7.5.1
   Ribose 1-phosphate ⇌ alpha-D-Ribose 5-phosphate  (cytosol)
   Genes: NZ_CP043808_1_2279645_2281066 or NZ_CP043808_1_888447_889832

17. ATP:alpha-D-glucose 6-phosphotransferase, EC 2.7.1.1, 2.7.1.2
   ATP + ALPHA-D-GLUCOSE → H+ + ADP + 6-O-phosphonato-alpha-D-glucopyranose  (cytosol)

18. alpha-D-Glucose 6-phosphate ketol-isomerase, EC 5.3.1.9
   6-O-phosphonato-alpha-D-glucopyranose ⇌ 6-O-phosphonato-beta-D-fructofuranose  (cytosol)

19. R06185, EC 2.4.1.1
   Phosphate + Dextrin → Glucose-1-phosphate + Amylose  (cytosol)
   Genes: NZ_CP043808_1_3085029_3087434

Genes: NZ_CP043808_1_2279645_2281066, NZ_CP043808_1_888447_889832, NZ_CP043808_1_3085029_3087434, NZ_CP043808_1_782360_784387